A KEGG organism pathway
Organism: Yersinia pseudotuberculosis PB1/+ (serotype 1B) (Prokaryotes > Bacteria > Enterobacteria > Yersinia) (part 3 of 3)
Derived from the reference map by orthology, which does not show that the pathway is active here.

## Further reactions
* ATP + Glycerol <=> ADP + sn-Glycerol 3-phosphate (R00847, EC 2.7.1.30). Catalysed by glycerol kinase: YPTS_0090, YPTS_0853.
* Phosphatidate <=> CDP-diacylglycerol. CDP-diacylglycerol + H2O <=> CMP + Phosphatidate (R01797, EC 3.6.1.26). Catalysed by CDP-diacylglycerol pyrophosphatase: YPTS_4041.
* CDP-diacylglycerol <=> Phosphatidylserine. CDP-diacylglycerol + L-Serine <=> CMP + Phosphatidylserine (R01800, EC 2.7.8.8). Catalysed by CDP-diacylglycerol---serine O-phosphatidyltransferase: YPTS_0892.
* Phosphatidylserine <=> Phosphatidylethanolamine. Phosphatidylserine <=> Phosphatidylethanolamine + CO2 (R02055, EC 4.1.1.65). Catalysed by phosphatidylserine decarboxylase: YPTS_0442.
* Phosphatidate <=> CDP-diacylglycerol. CTP + Phosphatidate <=> Diphosphate + CDP-diacylglycerol (R01799, EC 2.7.7.41). Catalysed by phosphatidate cytidylyltransferase: YPTS_1093, YPTS_3117.
* Phosphatidate <=> 1-Acyl-sn-glycerol 3-phosphate. Phosphatidate + CoA <=> 1-Acyl-sn-glycerol 3-phosphate + Acyl-CoA (R02241, EC 2.3.1.51). Catalysed by 1-acyl-sn-glycerol-3-phosphate acyltransferase: YPTS_3532.
* 1,2-Diacyl-sn-glycerol <=> Phosphatidate. ATP + 1,2-Diacyl-sn-glycerol <=> ADP + Phosphatidate (R02240, EC 2.7.1.107). Catalysed by diacylglycerol kinase (ATP): YPTS_0392.
* Phosphatidylcholine <=> (9Z,12Z,15Z)-Octadecatrienoic acid. Phosphatidylcholine + H2O <=> 1-Acyl-sn-glycero-3-phosphocholine + (9Z,12Z,15Z)-Octadecatrienoic acid (R07859, EC 3.1.1.4). Catalysed by phospholipase A1/A2: YPTS_0216.
* Phosphatidylcholine <=> (9Z,12Z,15Z)-Octadecatrienoic acid. Phosphatidylcholine + H2O <=> 2-Acyl-sn-glycero-3-phosphocholine + (9Z,12Z,15Z)-Octadecatrienoic acid (R07860, EC 3.1.1.32). Catalysed by phospholipase A1/A2: YPTS_0216.
* ADP <=> ATP. ATP + NDP <=> ADP + Nucleoside triphosphate (R00331, EC 2.7.4.6). Catalysed by nucleoside-diphosphate kinase: YPTS_2954.
* L-Glutamate 5-semialdehyde <=> L-Glutamyl 5-phosphate. L-Glutamate 5-semialdehyde + Orthophosphate + NADP+ <=> L-Glutamyl 5-phosphate + NADPH + H+ (R03313, EC 1.2.1.41). Catalysed by glutamate-5-semialdehyde dehydrogenase: YPTS_0947.
* N-Acetyl-L-glutamate 5-semialdehyde <=> N-Acetyl-L-glutamate 5-phosphate. N-Acetyl-L-glutamate 5-semialdehyde + Orthophosphate + NADP+ <=> N-Acetyl-L-glutamate 5-phosphate + NADPH + H+ (R03443, EC 1.2.1.38). Catalysed by N-acetyl-gamma-glutamyl-phosphate reductase: YPTS_0115.
* L-Ornithine <=> Putrescine. L-Ornithine <=> Putrescine + CO2 (R00670, EC 4.1.1.17). Catalysed by ornithine decarboxylase: YPTS_3367.
* S-Adenosylmethioninamine + Putrescine <=> Spermidine. S-Adenosylmethioninamine + Putrescine <=> 5'-Methylthioadenosine + Spermidine (R01920, EC 2.5.1.16). Catalysed by spermidine synthase: YPTS_0751.
* sn-Glycerol 3-phosphate <=> Glycerone phosphate. sn-Glycerol 3-phosphate + NAD+ <=> Glycerone phosphate + NADH + H+ (R00842, EC 1.1.1.94). Catalysed by glycerol-3-phosphate dehydrogenase (NAD(P)+): YPTS_0066.
* sn-Glycerol 3-phosphate <=> Glycerone phosphate. sn-Glycerol 3-phosphate + NADP+ <=> Glycerone phosphate + NADPH + H+ (R00844, EC 1.1.1.94). Catalysed by glycerol-3-phosphate dehydrogenase (NAD(P)+): YPTS_0066.
* sn-Glycerol 3-phosphate <=> Glycerone phosphate. sn-Glycerol 3-phosphate + FAD <=> Glycerone phosphate + FADH2 (R00848, EC 1.1.5.3). Catalysed by glycerol-3-phosphate dehydrogenase: YPTS_0224, YPTS_3979; glycerol-3-phosphate dehydrogenase subunit B: YPTS_0225; glycerol-3-phosphate dehydrogenase subunit C: YPTS_0226.
* sn-Glycerol 3-phosphate <=> 1-Acyl-sn-glycerol 3-phosphate. sn-Glycerol 3-phosphate + Acyl-CoA <=> 1-Acyl-sn-glycerol 3-phosphate + CoA (R00851, EC 2.3.1.15). Catalysed by glycerol-3-phosphate O-acyltransferase: YPTS_0391.
* sn-Glycerol 3-phosphate <=> 1-Acyl-sn-glycerol 3-phosphate. Acyl phosphate + sn-Glycerol 3-phosphate <=> 1-Acyl-sn-glycerol 3-phosphate + Orthophosphate (R12241, EC 2.3.1.275). Catalysed by acyl phosphate:glycerol-3-phosphate acyltransferase: YPTS_3558.
* D-Ribulose 5-phosphate <=> D-Xylulose 5-phosphate (R01529, EC 5.1.3.1). Catalysed by ribulose-phosphate 3-epimerase: YPTS_3941.
* 2-Polyprenyl-6-methoxyphenol <=> 2-Polyprenyl-6-methoxy-1,4-benzoquinone. 2-Polyprenyl-6-methoxyphenol + Oxygen <=> 2-Polyprenyl-6-methoxy-1,4-benzoquinone + H2O (R08773, EC 1.14.13.-). Catalysed by 2-octaprenyl-6-methoxyphenol hydroxylase: YPTS_3316.
* 2-Polyprenyl-6-methoxy-1,4-benzoquinone <=> 2-Polyprenyl-3-methyl-6-methoxy-1,4-benzoquinone. 2-Polyprenyl-6-methoxy-1,4-benzoquinone + S-Adenosyl-L-methionine <=> 2-Polyprenyl-3-methyl-6-methoxy-1,4-benzoquinone + S-Adenosyl-L-homocysteine (R08774). Catalysed by demethylmenaquinone methyltransferase / 2-methoxy-6-polyprenyl-1,4-benzoquinol methylase: YPTS_0271.
* 2-Polyprenyl-3-methyl-6-methoxy-1,4-benzoquinone <=> 2-Polyprenyl-3-methyl-5-hydroxy-6-methoxy-1,4-benzoquinone. 2-Polyprenyl-3-methyl-6-methoxy-1,4-benzoquinone + Reduced acceptor + Oxygen <=> 2-Polyprenyl-3-methyl-5-hydroxy-6-methoxy-1,4-benzoquinone + Acceptor + H2O (R08775, EC 1.14.13.-). Catalysed by 3-demethoxyubiquinol 3-hydroxylase: YPTS_1171.
* D-Fructose 6-phosphate <=> D-Fructose 1,6-bisphosphate. ATP + D-Fructose 6-phosphate <=> ADP + D-Fructose 1,6-bisphosphate (R00756, EC 2.7.1.11). Catalysed by 6-phosphofructokinase 1: YPTS_0077.
* D-Fructose 1,6-bisphosphate <=> Glycerone phosphate + D-Glyceraldehyde 3-phosphate (R01068, EC 4.1.2.13). Catalysed by fructose-bisphosphate aldolase, class II: YPTS_3327, YPTS_4002.
* D-Glyceraldehyde 3-phosphate <=> Glycerone phosphate (R01015, EC 5.3.1.1). Catalysed by triosephosphate isomerase (TIM): YPTS_0085.
* D-Glyceraldehyde 3-phosphate <=> 3-Phospho-D-glyceroyl phosphate. D-Glyceraldehyde 3-phosphate + Orthophosphate + NAD+ <=> 3-Phospho-D-glyceroyl phosphate + NADH + H+ (R01061, EC 1.2.1.12). Catalysed by glyceraldehyde 3-phosphate dehydrogenase (phosphorylating): YPTS_2146.
* D-Glyceraldehyde 3-phosphate + D-Fructose 6-phosphate <=> D-Erythrose 4-phosphate + D-Xylulose 5-phosphate. D-Fructose 6-phosphate + D-Glyceraldehyde 3-phosphate <=> D-Erythrose 4-phosphate + D-Xylulose 5-phosphate (R01067, EC 2.2.1.1). Catalysed by transketolase: YPTS_0851, YPTS_0852, YPTS_3330.
* D-Glyceraldehyde 3-phosphate + Sedoheptulose 7-phosphate <=> D-Xylulose 5-phosphate + D-Ribose 5-phosphate. Sedoheptulose 7-phosphate + D-Glyceraldehyde 3-phosphate <=> D-Ribose 5-phosphate + D-Xylulose 5-phosphate (R01641, EC 2.2.1.1). Catalysed by transketolase: YPTS_0851, YPTS_0852, YPTS_3330.
* D-Ribose 5-phosphate <=> 5-Phospho-alpha-D-ribose 1-diphosphate. ATP + D-Ribose 5-phosphate <=> AMP + 5-Phospho-alpha-D-ribose 1-diphosphate (R01049, EC 2.7.6.1). Catalysed by ribose-phosphate pyrophosphokinase: YPTS_2058.
* D-Ribose 5-phosphate <=> D-Ribulose 5-phosphate (R01056, EC 5.3.1.6). Catalysed by ribose 5-phosphate isomerase A: YPTS_3322; ribose 5-phosphate isomerase B: YPTS_0813.
* D-Glyceraldehyde 3-phosphate + Sedoheptulose 7-phosphate <=> D-Erythrose 4-phosphate + D-Fructose 6-phosphate. Sedoheptulose 7-phosphate + D-Glyceraldehyde 3-phosphate <=> D-Erythrose 4-phosphate + D-Fructose 6-phosphate (R08575, EC 2.2.1.2). Catalysed by transaldolase: YPTS_0630.
* D-Fructose 6-phosphate <=> D-Fructose 1,6-bisphosphate. D-Fructose 1,6-bisphosphate + H2O <=> D-Fructose 6-phosphate + Orthophosphate (R00762, EC 3.1.3.11). Catalysed by fructose-1,6-bisphosphatase II: YPTS_0089; fructose-1,6-bisphosphatase I: YPTS_0486.
* L-2-Aminoadipate <=> 2-Oxoadipate. L-2-Aminoadipate + 2-Oxoglutarate <=> 2-Oxoadipate + L-Glutamate (R01939, EC 2.6.1.39). Catalysed by 2-aminoadipate transaminase: YPTS_1983.
* 2-Oxoadipate <=> Glutaryl-CoA. 2-Oxoadipate + CoA + NAD+ <=> Glutaryl-CoA + CO2 + NADH + H+ (R01933, EC 1.2.1.-). Catalysed by dihydrolipoyl dehydrogenase: YPTS_0124, YPTS_0745; 2-oxoglutarate dehydrogenase E2 component (dihydrolipoamide succinyltransferase): YPTS_1225.
* Indole <=> L-Tryptophan. L-Serine + Indole <=> L-Tryptophan + H2O (R00674, EC 4.2.1.20). Catalysed by tryptophan synthase alpha chain: YPTS_2196; tryptophan synthase beta chain: YPTS_2197.
* S-Adenosyl-L-methionine <=> S-Adenosylmethioninamine. S-Adenosyl-L-methionine + H+ <=> S-Adenosylmethioninamine + CO2 (R00178, EC 4.1.1.50). Catalysed by S-adenosylmethionine decarboxylase: YPTS_0750.
* L-Arginine <=> Agmatine. L-Arginine <=> Agmatine + CO2 (R00566, EC 4.1.1.19). Catalysed by arginine decarboxylase: YPTS_1329; arginine decarboxylase: YPTS_3333.
* Agmatine <=> N-Carbamoylputrescine. Agmatine + H2O <=> N-Carbamoylputrescine + Ammonia (R01416, EC 3.5.3.12). Catalysed by agmatine deiminase: YPTS_3344.
* Prephenate <=> 3-(4-Hydroxyphenyl)pyruvate. Prephenate + NAD+ <=> 3-(4-Hydroxyphenyl)pyruvate + CO2 + NADH + H+ (R01728, EC 1.3.1.12). Catalysed by chorismate mutase / prephenate dehydrogenase: YPTS_0878.
* Isocitrate <=> Oxalosuccinate. Isocitrate + NADP+ <=> Oxalosuccinate + NADPH + H+ (R01899, EC 1.1.1.42). Catalysed by isocitrate dehydrogenase: YPTS_2510.
* Oxalosuccinate <=> 2-Oxoglutarate. Oxalosuccinate <=> 2-Oxoglutarate + CO2 (R00268, EC 1.1.1.42). Catalysed by isocitrate dehydrogenase: YPTS_2510.
* (S)-Malate <=> Fumarate. (S)-Malate <=> Fumarate + H2O (R01082, EC 4.2.1.2). Catalysed by fumarate hydratase, class I: YPTS_0831; fumarate hydratase, class II: YPTS_2257.
* D-Glucose 1-phosphate <=> alpha-D-Glucose 6-phosphate (R00959, EC 5.4.2.2). Catalysed by phosphoglucomutase: YPTS_3039.
* alpha-D-Glucose 6-phosphate <=> beta-D-Glucose 6-phosphate (R02739, EC 5.1.3.15, 5.3.1.9). Catalysed by glucose-6-phosphate 1-epimerase: YPTS_2145; glucose-6-phosphate isomerase: YPTS_3835.
* beta-D-Glucose 6-phosphate <=> D-Glucono-1,5-lactone 6-phosphate. beta-D-Glucose 6-phosphate + NADP+ <=> D-Glucono-1,5-lactone 6-phosphate + NADPH + H+ (R02736, EC 1.1.1.363, 1.1.1.49). Catalysed by glucose-6-phosphate 1-dehydrogenase: YPTS_2109.
* D-Glucono-1,5-lactone 6-phosphate <=> 6-Phospho-D-gluconate. D-Glucono-1,5-lactone 6-phosphate + H2O <=> 6-Phospho-D-gluconate (R02035, EC 3.1.1.31). Catalysed by 6-phosphogluconolactonase: YPTS_1259.
* 6-Phospho-D-gluconate <=> D-Ribulose 5-phosphate. 6-Phospho-D-gluconate + NADP+ <=> D-Ribulose 5-phosphate + CO2 + NADPH + H+ (R01528, EC 1.1.1.44). Catalysed by 6-phosphogluconate dehydrogenase: YPTS_1663.
* 6-Phospho-D-gluconate <=> D-Ribulose 5-phosphate. 6-Phospho-D-gluconate + NAD+ <=> D-Ribulose 5-phosphate + CO2 + NADH + H+ (R10221, EC 1.1.1.343). Catalysed by 6-phosphogluconate dehydrogenase: YPTS_1663.
* beta-D-Glucose 6-phosphate <=> D-Glucono-1,5-lactone 6-phosphate. beta-D-Glucose 6-phosphate + NAD+ <=> D-Glucono-1,5-lactone 6-phosphate + NADH + H+ (R10907, EC 1.1.1.363). Catalysed by glucose-6-phosphate 1-dehydrogenase: YPTS_2109.
* alpha-D-Glucose 6-phosphate <=> beta-D-Fructose 6-phosphate (R02740, EC 5.3.1.9). Catalysed by glucose-6-phosphate isomerase: YPTS_3835.
* alpha-D-Glucose 6-phosphate <=> D-Fructose 6-phosphate (R13199, EC 5.3.1.9). Catalysed by glucose-6-phosphate isomerase: YPTS_3835.
* D-Glucose 1-phosphate <=> D-Glucose 6-phosphate (R08639, EC 5.4.2.2). Catalysed by phosphoglucomutase: YPTS_3039.
* D-Glucose 6-phosphate <=> D-Glucose. ATP + D-Glucose <=> ADP + D-Glucose 6-phosphate (R00299, EC 2.7.1.2). Catalysed by glucokinase: YPTS_2799.
* D-Gluconic acid <=> 6-Phospho-D-gluconate. ATP + D-Gluconic acid <=> ADP + 6-Phospho-D-gluconate (R01737, EC 2.7.1.12). Catalysed by gluconokinase: YPTS_2667, YPTS_3995.
* D-Glucose 6-phosphate <=> D-Fructose 6-phosphate (R00771, EC 5.3.1.9). Catalysed by glucose-6-phosphate isomerase: YPTS_3835.
* 1D-myo-Inositol 3-phosphate <=> myo-Inositol. 1D-myo-Inositol 3-phosphate + H2O <=> myo-Inositol + Orthophosphate (R01187, EC 3.1.3.25). Catalysed by myo-inositol-1(or 4)-monophosphatase: YPTS_2970.
* myo-Inositol <=> 2,4,6/3,5-Pentahydroxycyclohexanone. myo-Inositol + NAD+ <=> 2,4,6/3,5-Pentahydroxycyclohexanone + NADH + H+ (R01183, EC 1.1.1.18). Catalysed by myo-inositol 2-dehydrogenase / D-chiro-inositol 1-dehydrogenase: YPTS_1129.
* Starch <=> D-Glucose 1-phosphate. Starch + Orthophosphate <=> Amylose + D-Glucose 1-phosphate (R02111, EC 2.4.1.1). Catalysed by glycogen phosphorylase: YPTS_3971, YPTS_3980; 4-alpha-glucanotransferase: YPTS_3970.
* Starch <=> Maltose + Dextrin. Starch <=> Dextrin + Maltose (R02112, EC 3.2.1.1). Catalysed by alpha-amylase: YPTS_4126.
* Maltodextrin <=> Maltose. Maltodextrin + H2O <=> Maltose (R11262, EC 3.2.1.1). Catalysed by alpha-amylase: YPTS_4126.
* L-Homoserine <=> O-Succinyl-L-homoserine. Succinyl-CoA + L-Homoserine <=> CoA + O-Succinyl-L-homoserine (R01777, EC 2.3.1.46). Catalysed by homoserine O-succinyltransferase/O-acetyltransferase: YPTS_3844.
* O-Succinyl-L-homoserine <=> Succinate + L-Cystathionine. O-Succinyl-L-homoserine + L-Cysteine <=> L-Cystathionine + Succinate (R03260, EC 2.5.1.48). Catalysed by cystathionine gamma-synthase: YPTS_0108.
* Succinate <=> Succinyl-CoA. ATP + Succinate + CoA <=> ADP + Orthophosphate + Succinyl-CoA (R00405, EC 6.2.1.5). Catalysed by succinyl-CoA synthetase alpha subunit: YPTS_1227; succinyl-CoA synthetase beta subunit: YPTS_1226.
* Succinate <=> Fumarate. Quinone + Succinate <=> Hydroquinone + Fumarate (R02164, EC 1.3.5.1). Catalysed by succinate dehydrogenase flavoprotein subunit: YPTS_1222; succinate dehydrogenase iron-sulfur subunit: YPTS_1223; succinate dehydrogenase cytochrome b subunit: YPTS_1220; succinate dehydrogenase membrane anchor subunit: YPTS_1221; succinate dehydrogenase flavoprotein subunit: YPTS_0439; succinate dehydrogenase iron-sulfur subunit: YPTS_0438; succinate dehydrogenase subunit C: YPTS_0437; succinate dehydrogenase subunit D: YPTS_0436.
* L-Threonine <=> Glycine. L-Threonine <=> Glycine + Acetaldehyde (R00751, EC 4.1.2.48). Catalysed by threonine aldolase: YPTS_1482.
* L-Threonine <=> 2-Oxobutanoate. L-Threonine <=> 2-Oxobutanoate + Ammonia (R00996, EC 4.3.1.19). Catalysed by threonine dehydratase: YPTS_0147, YPTS_4118.
* Fe-coproporphyrin III <=> Coproporphyrin III. Fe-coproporphyrin III + 2 H+ <=> Coproporphyrin III + Fe2+ (R11329, EC 4.99.1.9). Catalysed by protoporphyrin/coproporphyrin ferrochelatase: YPTS_1040.
* Aminofructose 6-phosphate <=> Iminoerythrose 4-phosphate. Aminofructose 6-phosphate + D-Ribose 5-phosphate <=> Iminoerythrose 4-phosphate + Sedoheptulose 7-phosphate (R06590, EC 2.2.1.1). Catalysed by transketolase: YPTS_0851, YPTS_0852, YPTS_3330.
* AMP <=> ADP. ATP + AMP <=> 2 ADP (R00127, EC 2.7.4.3). Catalysed by adenylate kinase: YPTS_1039.
* IMP <=> 1-(5'-Phosphoribosyl)-5-formamido-4-imidazolecarboxamide. IMP + H2O <=> 1-(5'-Phosphoribosyl)-5-formamido-4-imidazolecarboxamide (R01127, EC 3.5.4.10). Catalysed by phosphoribosylaminoimidazolecarboxamide formyltransferase / IMP cyclohydrolase: YPTS_0321.
* IMP <=> Xanthosine 5'-phosphate. IMP + NAD+ + H2O <=> Xanthosine 5'-phosphate + NADH + H+ (R01130, EC 1.1.1.205). Catalysed by IMP dehydrogenase: YPTS_2941.
* Xanthosine 5'-phosphate <=> Xanthine. Xanthosine 5'-phosphate + Diphosphate <=> Xanthine + 5-Phospho-alpha-D-ribose 1-diphosphate (R02142, EC 2.4.2.22, 2.4.2.8). Catalysed by hypoxanthine phosphoribosyltransferase: YPTS_0754; xanthine phosphoribosyltransferase: YPTS_0943.
* Xanthosine 5'-phosphate <=> Xanthosine. Xanthosine 5'-phosphate + H2O <=> Xanthosine + Orthophosphate (R02719, EC 3.1.3.5). Catalysed by 5'-nucleotidase: YPTS_1174; 5'/3'-nucleotidase: YPTS_0807.
* Xanthosine <=> Xanthine. Xanthosine + Orthophosphate <=> Xanthine + alpha-D-Ribose 1-phosphate (R02297, EC 2.4.2.1). Catalysed by purine-nucleoside phosphorylase: YPTS_1281; purine-nucleoside phosphorylase: YPTS_0606; purine/pyrimidine-nucleoside phosphorylase: YPTS_0953.
* L-Asparagine <=> L-Aspartate. ATP + L-Aspartate + Ammonia <=> AMP + Diphosphate + L-Asparagine (R00483, EC 6.3.1.1). Catalysed by aspartate--ammonia ligase: YPTS_4168.
* L-Asparagine <=> L-Aspartate. L-Asparagine + H2O <=> L-Aspartate + Ammonia (R00485, EC 3.5.1.1). Catalysed by L-asparaginase: YPTS_1512, YPTS_2150.
* Sulfate <=> Adenylyl sulfate. ATP + Sulfate <=> Diphosphate + Adenylyl sulfate (R00529, EC 2.7.7.4). Catalysed by sulfate adenylyltransferase subunit 1: YPTS_0800; sulfate adenylyltransferase subunit 2: YPTS_0799.
* L-Asparagine <=> L-Aspartate. ATP + L-Aspartate + L-Glutamine + H2O <=> AMP + Diphosphate + L-Asparagine + L-Glutamate (R00578, EC 6.3.5.4). Catalysed by asparagine synthase (glutamine-hydrolysing): YPTS_1173.
* N-Acetylornithine <=> L-Ornithine. N-Acetylornithine + H2O <=> Acetate + L-Ornithine (R00669, EC 3.5.1.16). Catalysed by acetylornithine deacetylase: YPTS_0114.
* Ethanol <=> Acetaldehyde. Ethanol + NAD+ <=> Acetaldehyde + NADH + H+ (R00754, EC 1.1.1.1). Catalysed by S-(hydroxymethyl)glutathione dehydrogenase / alcohol dehydrogenase: YPTS_1627; acetaldehyde dehydrogenase / alcohol dehydrogenase: YPTS_2171; alcohol dehydrogenase: YPTS_0405.
* 5-Phosphoribosylamine <=> 5-Phospho-alpha-D-ribose 1-diphosphate. 5-Phosphoribosylamine + Diphosphate + L-Glutamate <=> L-Glutamine + 5-Phospho-alpha-D-ribose 1-diphosphate + H2O (R01072, EC 2.4.2.14). Catalysed by amidophosphoribosyltransferase: YPTS_2707.
* L-Leucine <=> 4-Methyl-2-oxopentanoate. L-Leucine + 2-Oxoglutarate <=> 4-Methyl-2-oxopentanoate + L-Glutamate (R01090, EC 2.6.1.42). Catalysed by branched-chain amino acid aminotransferase: YPTS_0145.
* Butanoyl-CoA <=> Crotonoyl-CoA. Butanoyl-CoA + NAD+ <=> Crotonoyl-CoA + NADH + H+ (R01171, EC 1.3.1.44). Catalysed by enoyl-[acyl-carrier protein] reductase / trans-2-enoyl-CoA reductase (NAD+): YPTS_4200.
* alpha-D-Glucose <=> beta-D-Glucose (R01602, EC 5.1.3.3). Catalysed by aldose 1-epimerase: YPTS_1246.
* beta-D-Glucose <=> beta-D-Glucose 6-phosphate. ATP + beta-D-Glucose <=> ADP + beta-D-Glucose 6-phosphate (R01600, EC 2.7.1.2). Catalysed by glucokinase: YPTS_2799.
* Apo-[acyl-carrier protein] <=> Acyl-carrier protein. CoA + Apo-[acyl-carrier protein] <=> Adenosine 3',5'-bisphosphate + Acyl-carrier protein (R01625, EC 2.7.8.7). Catalysed by holo-[acyl-carrier protein] synthase: YPTS_2997; enterobactin synthetase component D / holo-[acyl-carrier protein] synthase: YPTS_1725.
* alpha-D-Glucose <=> alpha-D-Glucose 6-phosphate. ATP + alpha-D-Glucose <=> ADP + alpha-D-Glucose 6-phosphate (R01786, EC 2.7.1.2). Catalysed by glucokinase: YPTS_2799.
* (S)-3-Hydroxybutanoyl-CoA <=> Acetoacetyl-CoA. (S)-3-Hydroxybutanoyl-CoA + NAD+ <=> Acetoacetyl-CoA + NADH + H+ (R01975, EC 1.1.1.35). Catalysed by 3-hydroxyacyl-CoA dehydrogenase / enoyl-CoA hydratase / 3-hydroxybutyryl-CoA epimerase: YPTS_2733; 3-hydroxyacyl-CoA dehydrogenase / enoyl-CoA hydratase / 3-hydroxybutyryl-CoA epimerase / enoyl-CoA isomerase: YPTS_0283.
* N-Acetylornithine <=> N-Acetyl-L-glutamate 5-semialdehyde. N-Acetylornithine + 2-Oxoglutarate <=> N-Acetyl-L-glutamate 5-semialdehyde + L-Glutamate (R02283, EC 2.6.1.11). Catalysed by acetylornithine/N-succinyldiaminopimelate aminotransferase: YPTS_3924.
* Prunasin <=> Mandelonitrile. Prunasin + H2O <=> Mandelonitrile + D-Glucose (R02558, EC 3.2.1.21). Catalysed by beta-glucosidase: YPTS_1105, YPTS_3621.
* Prunasin <=> Amygdalin. Prunasin + D-Glucose <=> Amygdalin + H2O (R02985, EC 3.2.1.21). Catalysed by beta-glucosidase: YPTS_1105, YPTS_3621.
* (S)-3-Hydroxybutanoyl-CoA <=> Crotonoyl-CoA. (S)-3-Hydroxybutanoyl-CoA <=> Crotonoyl-CoA + H2O (R03026, EC 4.2.1.17). Catalysed by 3-hydroxyacyl-CoA dehydrogenase / enoyl-CoA hydratase / 3-hydroxybutyryl-CoA epimerase: YPTS_2733; 3-hydroxyacyl-CoA dehydrogenase / enoyl-CoA hydratase / 3-hydroxybutyryl-CoA epimerase / enoyl-CoA isomerase: YPTS_0283.
* 5-Phosphoribosylamine <=> 5'-Phosphoribosylglycinamide. ATP + 5-Phosphoribosylamine + Glycine <=> ADP + Orthophosphate + 5'-Phosphoribosylglycinamide (R04144, EC 6.3.4.13). Catalysed by phosphoribosylamine---glycine ligase: YPTS_0320.
* 5'-Phosphoribosylglycinamide <=> 5'-Phosphoribosyl-N-formylglycinamide. 10-Formyltetrahydrofolate + 5'-Phosphoribosylglycinamide <=> Tetrahydrofolate + 5'-Phosphoribosyl-N-formylglycinamide (R04325, EC 2.1.2.2). Catalysed by phosphoribosylglycinamide formyltransferase 1: YPTS_2901.
* 5'-Phosphoribosyl-N-formylglycinamide <=> 2-(Formamido)-N1-(5'-phosphoribosyl)acetamidine. ATP + 5'-Phosphoribosyl-N-formylglycinamide + L-Glutamine + H2O <=> ADP + Orthophosphate + 2-(Formamido)-N1-(5'-phosphoribosyl)acetamidine + L-Glutamate (R04463, EC 6.3.5.3). Catalysed by phosphoribosylformylglycinamidine synthase: YPTS_2990.
* 2-(Formamido)-N1-(5'-phosphoribosyl)acetamidine <=> Aminoimidazole ribotide. ATP + 2-(Formamido)-N1-(5'-phosphoribosyl)acetamidine <=> ADP + Orthophosphate + Aminoimidazole ribotide (R04208, EC 6.3.3.1). Catalysed by phosphoribosylformylglycinamidine cyclo-ligase: YPTS_2900.
* Aminoimidazole ribotide <=> 5-Carboxyamino-1-(5-phospho-D-ribosyl)imidazole. ATP + Aminoimidazole ribotide + HCO3- <=> ADP + Orthophosphate + 5-Carboxyamino-1-(5-phospho-D-ribosyl)imidazole (R07404, EC 6.3.4.18). Catalysed by 5-(carboxyamino)imidazole ribonucleotide synthase: YPTS_1079.
* 5-Carboxyamino-1-(5-phospho-D-ribosyl)imidazole <=> 1-(5-Phospho-D-ribosyl)-5-amino-4-imidazolecarboxylate (R07405, EC 5.4.99.18). Catalysed by 5-(carboxyamino)imidazole ribonucleotide mutase: YPTS_1080.
* 1-(5-Phospho-D-ribosyl)-5-amino-4-imidazolecarboxylate <=> 1-(5'-Phosphoribosyl)-5-amino-4-(N-succinocarboxamide)-imidazole. ATP + 1-(5-Phospho-D-ribosyl)-5-amino-4-imidazolecarboxylate + L-Aspartate <=> ADP + Orthophosphate + 1-(5'-Phosphoribosyl)-5-amino-4-(N-succinocarboxamide)-imidazole (R04591, EC 6.3.2.6). Catalysed by phosphoribosylaminoimidazole-succinocarboxamide synthase: YPTS_2887.
* 1-(5'-Phosphoribosyl)-5-amino-4-(N-succinocarboxamide)-imidazole <=> 1-(5'-Phosphoribosyl)-5-amino-4-imidazolecarboxamide. 1-(5'-Phosphoribosyl)-5-amino-4-(N-succinocarboxamide)-imidazole <=> Fumarate + 1-(5'-Phosphoribosyl)-5-amino-4-imidazolecarboxamide (R04559, EC 4.3.2.2). Catalysed by adenylosuccinate lyase: YPTS_2515.
* 1-(5'-Phosphoribosyl)-5-amino-4-imidazolecarboxamide <=> 1-(5'-Phosphoribosyl)-5-formamido-4-imidazolecarboxamide. 10-Formyltetrahydrofolate + 1-(5'-Phosphoribosyl)-5-amino-4-imidazolecarboxamide <=> Tetrahydrofolate + 1-(5'-Phosphoribosyl)-5-formamido-4-imidazolecarboxamide (R04560, EC 2.1.2.3). Catalysed by phosphoribosylaminoimidazolecarboxamide formyltransferase / IMP cyclohydrolase: YPTS_0321.
* 5'-Phosphoribosylglycinamide <=> 5'-Phosphoribosyl-N-formylglycinamide. Formate + ATP + 5'-Phosphoribosylglycinamide <=> ADP + Orthophosphate + 5'-Phosphoribosyl-N-formylglycinamide (R06974, EC 6.3.1.21). Catalysed by phosphoribosylglycinamide formyltransferase 2: YPTS_1775.
* (2S,3S)-3-Hydroxy-2-methylbutanoyl-CoA <=> 2-Methylacetoacetyl-CoA. (2S,3S)-3-Hydroxy-2-methylbutanoyl-CoA + NAD+ <=> 2-Methylacetoacetyl-CoA + NADH + H+ (R04203, EC 1.1.1.35). Catalysed by 3-hydroxyacyl-CoA dehydrogenase / enoyl-CoA hydratase / 3-hydroxybutyryl-CoA epimerase: YPTS_2733; 3-hydroxyacyl-CoA dehydrogenase / enoyl-CoA hydratase / 3-hydroxybutyryl-CoA epimerase / enoyl-CoA isomerase: YPTS_0283.
* (2S,3S)-3-Hydroxy-2-methylbutanoyl-CoA <=> 2-Methylbut-2-enoyl-CoA. (2S,3S)-3-Hydroxy-2-methylbutanoyl-CoA <=> 2-Methylbut-2-enoyl-CoA + H2O (R04204, EC 4.2.1.17). Catalysed by 3-hydroxyacyl-CoA dehydrogenase / enoyl-CoA hydratase / 3-hydroxybutyryl-CoA epimerase: YPTS_2733; 3-hydroxyacyl-CoA dehydrogenase / enoyl-CoA hydratase / 3-hydroxybutyryl-CoA epimerase / enoyl-CoA isomerase: YPTS_0283.
* 2-Octaprenyl-6-methoxy-1,4-benzoquinone <=> 2-Octaprenyl-3-methyl-6-methoxy-1,4-benzoquinone. 2-Octaprenyl-6-methoxy-1,4-benzoquinone + S-Adenosyl-L-methionine <=> 2-Octaprenyl-3-methyl-6-methoxy-1,4-benzoquinone + S-Adenosyl-L-homocysteine (R04990). Catalysed by demethylmenaquinone methyltransferase / 2-methoxy-6-polyprenyl-1,4-benzoquinol methylase: YPTS_0271.
* 2-Octaprenyl-3-methyl-5-hydroxy-6-methoxy-1,4-benzoquinone <=> Ubiquinone-8. 2-Octaprenyl-3-methyl-5-hydroxy-6-methoxy-1,4-benzoquinone + S-Adenosyl-L-methionine <=> Ubiquinone-8 + S-Adenosyl-L-homocysteine (R05614, EC 2.1.1.64). Catalysed by 2-polyprenyl-6-hydroxyphenyl methylase / 3-demethylubiquinone-9 3-methyltransferase: YPTS_1342.
* UDP-glucose <=> D-Glucose 1-phosphate. UTP + D-Glucose 1-phosphate <=> Diphosphate + UDP-glucose (R00289, EC 2.7.7.9). Catalysed by UTP--glucose-1-phosphate uridylyltransferase: YPTS_1661, YPTS_1662.
* D-Fructose <=> D-Fructose 6-phosphate. ATP + D-Fructose <=> ADP + D-Fructose 6-phosphate (R00760, EC 2.7.1.4). Catalysed by fructokinase: YPTS_0955.
* Sucrose <=> D-Fructose. Sucrose + H2O <=> D-Fructose + D-Glucose (R00801, EC 3.2.1.20). Catalysed by alpha-glucosidase: YPTS_0963, YPTS_3215.
* Enzyme N6-(dihydrolipoyl)lysine + NAD+ <=> Enzyme N6-(lipoyl)lysine + NADH + H+ (R07618, EC 1.8.1.4). Catalysed by dihydrolipoyl dehydrogenase: YPTS_0124, YPTS_0745.
* Sinigrin-6-phosphate + H2O <=> Allyl isothiocyanate + Sulfate + D-Glucose 6-phosphate (R13792, EC 3.2.1.86). Catalysed by 6-phospho-beta-glucosidase: YPTS_1380.

## Other genes on the map
* YPTS_3973: Rhodanese domain protein [K02439; EC 2.8.1.1]
* YPTS_2562: fatty acid/phospholipid synthesis protein PlsX [K03621; EC 2.3.1.274]
* YPTS_3343: N-carbamoylputrescine amidase [K12251; EC 3.5.1.53]
* YPTS_0526: Sterol-binding domain protein [K24843]

Name of this pathway: Biosynthesis of secondary metabolites - Yersinia pseudotuberculosis PB1/+ (serotype 1B)
KEGG pathway ypb01110

## Modules complete in this genome
* Valine/isoleucine biosynthesis, pyruvate => valine / 2-oxobutanoate => isoleucine (M00019)
* Cysteine biosynthesis, serine => cysteine (M00021)
* Shikimate pathway, phosphoenolpyruvate + erythrose-4P => chorismate (M00022)
* Tryptophan biosynthesis, chorismate => tryptophan (M00023)
* Phenylalanine biosynthesis, chorismate => phenylpyruvate => phenylalanine (M00024)
* Riboflavin biosynthesis, plants and bacteria, GTP => riboflavin/FMN/FAD (M00125)
* Histidine biosynthesis, PRPP => histidine (M00026)
* Glyoxylate cycle (M00012)
* Menaquinone biosynthesis, chorismate (+ polyprenyl-PP) => menaquinol (M00116)
* Ubiquinone biosynthesis, prokaryotes, chorismate (+ polyprenyl-PP) => ubiquinol (M00117)
* Pantothenate biosynthesis, valine/L-aspartate => pantothenate (M00119)
* Threonine biosynthesis, aspartate => homoserine => threonine (M00018)
* Heme biosynthesis, plants and bacteria, glutamate => heme (M00121)
* Leucine biosynthesis, 2-oxoisovalerate => 2-oxoisocaproate (M00432)
* Siroheme biosynthesis, glutamyl-tRNA => siroheme (M00846)
* Aerobactin biosynthesis, lysine => aerobactin (M00918)
* Ubiquinone biosynthesis, O2-independent, prokaryotes, chorismate (+ polyprenyl-PP) => ubiquinol (M00989)
* Deferoxamine biosynthesis, lysine => deferoxamine E/B (M01053)
